1953131.0 (lanl/friendlyNets): Tyrosine metabolism
Organism: Armatimonadetes bacterium UBA1398
3 reactions and 2 genes.
The model file names no subsystems; reactions are grouped by the subsystem or pathway that their identifiers have in BiGG, VMH, KEGG or MetaCyc, so a group may be only a fragment of its pathway.

1. rxn01203, EC 4.1.2.-
   2,4-Dihydroxyhept-2-enedioate => Pyruvate + 4-Oxobutanoate  (cytosol)
   Genes: MCX8053892.1

2. L-tyrosine:pyruvate aminotransferase, EC 2.6.1.58
   Pyruvate + L-Tyrosine => L-Alanine + p-hydroxyphenylpyruvate  (cytosol)

3. 4-fumarylacetoacetate fumarylhydrolase, EC 3.7.1.2
   Acetoacetate + H+ + Fumarate <=> Fumarylacetoacetate + H2O  (cytosol)
   Genes: MCX8053313.1